Glucosinolate biosynthesis in Bifidobacterium animalis subsp. lactis (strain V9)
Subsystem of Path2Models BMID000000140415, a genome-scale metabolic model of Bifidobacterium animalis subsp. lactis (strain V9). It holds 3 reactions and 2 genes.
The model assigns no subsystems; reactions are grouped by the KEGG pathway of their KEGG reaction, so a group may be only a fragment of its pathway. Arrows are two-way because the pipeline did not curate directions.

1. L-Valine:2-oxoglutarate aminotransferase (MNXR32586_i), EC 2.6.1.42, 2.6.1.6
   3-methyl-2-oxobutanoate + L-glutamate ⇌ L-valine zwitterion + 2-oxoglutarate  (intracellular)
   Genes: BalV_0863 or BalV_0813

2. L-Isoleucine:2-oxoglutarate aminotransferase (MNXR31743_i), EC 2.6.1.42, 2.6.1.67
   2-oxoglutarate + L-isoleucine zwitterion ⇌ (S)-3-methyl-2-oxovalerate + L-glutamate  (intracellular)
   Genes: BalV_0863

3. L-Leucine:2-oxoglutarate aminotransferase (MNXR31792_i), EC 2.6.1.42, 2.6.1.6, 2.6.1.67
   4-methyl-2-oxopentanoate + L-glutamate ⇌ L-leucine zwitterion + 2-oxoglutarate  (intracellular)
   Genes: BalV_0863

Genes: BalV_0863, BalV_0813